Common Pathway For Synthesis of Aromatic Compounds (DAHP synthase to chorismate) in Prochlorococcus marinus subsp. pastoris str. CCMP1986
Subsystem of Prochlorococcus marinus subsp. pastoris str. CCMP1986 SEED model (ModelSEED/ProjectNotebooks), a genome-scale metabolic model of Prochlorococcus marinus subsp. pastoris str. CCMP1986. It holds 7 reactions and 7 genes.

1. Shikimate:NADP+ 5-oxidoreductase, EC 1.1.1.25
   NADP + Shikimate ⇌ NADPH + H+ + 3-Dehydroshikimate  (cytosol)
   Genes: peg.1701

2. Phosphoenolpyruvate:D-erythrose-4-phosphate, EC 2.5.1.54
   H2O + Phosphoenolpyruvate + D-Erythrose4-phosphate → Phosphate + H+ + DAHP  (cytosol)
   Genes: peg.1695

3. 2-Dehydro-3-deoxy-D-arabino-heptonate 7-phosphate phosphate-lyase, EC 4.2.3.4
   DAHP → Phosphate + H+ + 5-Dehydroquinate  (cytosol)
   Genes: peg.679

4. 3-Dehydroquinate hydro-lyase, EC 4.2.1.10
   5-Dehydroquinate → H2O + 3-Dehydroshikimate  (cytosol)
   Genes: peg.384

5. ATP:shikimate 3-phosphotransferase, EC 2.7.1.71
   ATP + Shikimate ⇌ ADP + 3-phosphoshikimate  (cytosol)
   Genes: peg.107

6. Phosphoenolpyruvate:3-phosphoshikimate, EC 2.5.1.19
   Phosphoenolpyruvate + 3-phosphoshikimate ⇌ Phosphate + H+ + 5-O--1-Carboxyvinyl-3-phosphoshikimate  (cytosol)
   Genes: peg.610

7. 5-O-(1-Carboxyvinyl)-3-phosphoshikimate phosphate-lyase, EC 4.2.3.5
   5-O--1-Carboxyvinyl-3-phosphoshikimate → Phosphate + H+ + Chorismate  (cytosol)
   Genes: peg.223

Genes: peg.1701, peg.610, peg.679, peg.384, peg.1695, peg.223, peg.107